Valine, leucine and isoleucine degradation in an organism or community that the file does not name
Subsystem of SRR9275340.asm1 (Gibbons-Lab/2021_microbiome_course_data), a genome-scale metabolic model of an organism or community that the file does not name. It holds 5 reactions and 3 genes.
The model file names no subsystems; reactions are grouped by the subsystem or pathway that their identifiers have in BiGG, VMH, KEGG or MetaCyc, so a group may be only a fragment of its pathway.

1. Methylcrotonoyl-CoA carboxylase (MCCC), EC 6.4.1.4
   3-Methylbut-2-enoyl-CoA + ATP + Bicarbonate → 3-Methylglutaconyl-CoA + ADP + H+ + Phosphate  (cytosol)
   Genes: k141_141_255 and k141_141_256

2. Methylglutaconyl-CoA hydratase (MGCH), EC 4.2.1.18
   3-Methylglutaconyl-CoA + H2O ⇌ Hydroxymethylglutaryl CoA  (cytosol)

3. 2-oxoisovalerate dehydrogenase (acylating; 4-methyl-2-oxopentaoate) (OIVD1r), EC 1.2.1.25
   4-Methyl-2-oxopentanoate + Coenzyme A + Nicotinamide adenine dinucleotide ⇌ CO2 + Isovaleryl-CoA + Nicotinamide adenine dinucleotide - reduced  (cytosol)
   Genes: k141_153_64

4. 2-oxoisovalerate dehydrogenase (acylating; 3-methyl-2-oxobutanoate) (OIVD2), EC 1.2.1.25
   3-Methyl-2-oxobutanoate + Coenzyme A + Nicotinamide adenine dinucleotide → CO2 + Isobutyryl-CoA + Nicotinamide adenine dinucleotide - reduced  (cytosol)
   Genes: k141_153_64

5. 2-oxoisovalerate dehydrogenase (acylating; 3-methyl-2-oxopentanoate) (OIVD3), EC 1.2.1.25
   (S)-3-Methyl-2-oxopentanoate + Coenzyme A + Nicotinamide adenine dinucleotide → 2-Methylbutanoyl-CoA + CO2 + Nicotinamide adenine dinucleotide - reduced  (cytosol)
   Genes: k141_153_64